One subsystem of Latilactobacillus_curvatus_ELA204092__testmultiplegenomes.RAST.fbamodel (TheMEMOLab/SalmonMicrobialGenomeAtlas_SMGA), a genome-scale metabolic model of Latilactobacillus curvatus: 11 reactions and 1 gene.
The model file names no subsystems; reactions are grouped by the subsystem or pathway that their identifiers have in BiGG, VMH, KEGG or MetaCyc, so a group may be only a fragment of its pathway.

1. L-Tyrosine:2-oxoglutarate aminotransferase, EC 2.6.1.1, 2.6.1.5, 2.6.1.57
   2-Oxoglutarate + L-Tyrosine ⇌ L-Glutamate + p-hydroxyphenylpyruvate  (cytosol_0)
   Genes: Latilactobacillus_curvatus_ELA204092__testmultiplegenomes.RAST.CDS.184

2. Chorismate hydroxymutase, EC 5.4.4.2, 5.4.99.6
   Chorismate → Isochorismate  (cytosol_0)
   Genes: unknown gene

3. all trans octaprenyl diphosphate 4 hydroxybenzoate 3 octaprenyltransferase, EC 2.5.1.-, 2.5.1.39
   Farnesylfarnesylgeraniol + 4-Hydroxybenzoate → PPi + 3-Octaprenyl-4-hydroxybenzoate + H+  (cytosol_0)
   Genes: unknown gene

4. 3 octaprenyl 4 hydroxybenzoate carboxy lyase, EC 4.1.1.-
   3-Octaprenyl-4-hydroxybenzoate + H+ → CO2 + 2-Octaprenylphenol  (cytosol_0)
   Genes: unknown gene

5. 1R 6R 6 hydroxy 2 succinylcyclohexa 2 4 diene 1 carboxylate hydrolyase 2 succinylbenzoate forming, EC 4.2.1.113
   SHCHC → Succinylbenzoate + H2O  (cytosol_0)
   Genes: unknown gene

6. O-Succinylbenzoate:CoA ligase (AMP-forming), EC 6.2.1.26
   Succinylbenzoate + CoA + ATP → AMP + H+ + PPi + Succinylbenzoyl-CoA  (cytosol_0)
   Genes: unknown gene

7. S adenosyl L methionine 3 all trans octaprenylbenzene 1 2 diol 2 O methyltransferase, EC 2.1.1.222
   S-Adenosyl-L-methionine + 2-Octaprenyl-6-hydroxyphenol → H+ + S-Adenosyl-homocysteine + 2-Octaprenyl-6-methoxyphenol  (cytosol_0)
   Genes: unknown gene

8. rxn03396, EC 1.14.13.-
   NADPH + 2-Octaprenyl-6-methoxyphenol + O2 → H+ + 2-Octaprenyl-6-methoxy-1,4-benzoquinone + NADP + H2O  (cytosol_0)
   Genes: unknown gene

9. rxn03397_c0, EC 2.1.1.201
   2-Octaprenyl-6-methoxy-1,4-benzoquinone + S-Adenosyl-L-methionine → S-Adenosyl-homocysteine + 2-Octaprenyl-3-methyl-6-methoxy-1,4-benzoquinone + H+  (cytosol_0)
   Genes: unknown gene

10. 2 Octaprenyl 3 methyl 6 methoxy 1 4 benzoquinone NADPH2 oxygen oxidoreductase, EC 1.14.13.-
   O2 + 2-Octaprenyl-3-methyl-6-methoxy-1,4-benzoquinone + NADPH + H+ → H2O + NADP + 2-Octaprenyl-3-methyl-5-hydroxy-6-methoxy-1,4-benzoquinone  (cytosol_0)
   Genes: unknown gene

11. 3-demethylubiquinone-9 3-o-methyltransferase, EC 2.1.1.64
   2-Octaprenyl-3-methyl-5-hydroxy-6-methoxy-1,4-benzoquinone + S-Adenosyl-L-methionine → H+ + Ubiquinone-8 + S-Adenosyl-homocysteine  (cytosol_0)
   Genes: unknown gene

Subsystem: Ubiquinone and other terpenoid-quinone biosynthesis